KBase model GCF_000260985.3: Transport, Inner Membrane
Organism: Methylophaga nitratireducenticrescens
16 reactions and 7 genes.
The model file names no subsystems; reactions are grouped by the subsystem or pathway that their identifiers have in BiGG, VMH, KEGG or MetaCyc, so a group may be only a fragment of its pathway.

reaction | equation | compartment | EC | gene rule | PMID
Cob(1)alamin transport via ABC system | H2O [cytosol] + ATP [cytosol] + Cbl [extracellular space] -> ADP [cytosol] + Phosphate [cytosol] + H+ [cytosol] + Cbl [cytosol] | several | 3.6.3.33 | Q7A_RS10820 and Q7A_RS05980 and Q7A_RS05990 | -
D-glucosamine transport via PEP:Pyr PTS | Phosphoenolpyruvate [cytosol] + GLUM [extracellular space] <-> Pyruvate [cytosol] + D-Glucosamine phosphate [cytosol] | several | - | Q7A_RS12275 | -
D-fructose transport via PEP:Pyr PTS | Phosphoenolpyruvate [cytosol] + D-Fructose [extracellular space] <-> Pyruvate [cytosol] + D-fructose-1-phosphate [cytosol] | several | - | Q7A_RS12275 | -
mannitol transport via PEP:Pyr PTS | Phosphoenolpyruvate [cytosol] + D-Mannitol [extracellular space] <-> Pyruvate [cytosol] + D-mannitol-1-phosphate [cytosol] | several | - | Q7A_RS12275 | -
maltose transport via PEP:Pyr PTS | Phosphoenolpyruvate [cytosol] + Maltose [extracellular space] <-> Pyruvate [cytosol] + maltose-6-phosphate [cytosol] | several | - | Q7A_RS12275 | -
sucrose transport via PEP:Pyr PTS | Phosphoenolpyruvate [cytosol] + Sucrose [extracellular space] <-> Pyruvate [cytosol] + 6-Phosphosucrose [cytosol] | several | - | Q7A_RS12275 | -
Galactitol transport via PEP:Pyr PTS | Phosphoenolpyruvate [cytosol] + Dulcose [extracellular space] <-> Pyruvate [cytosol] + Galactitol 1-phosphate [cytosol] | several | - | Q7A_RS12275 | -
N-Acetyl-D-glucosamine transport via PEP:Pyr PTS | Phosphoenolpyruvate [cytosol] + N-Acetyl-D-glucosamine [extracellular space] <-> Pyruvate [cytosol] + N-Acetyl-D-glucosamine 6-phosphate [cytosol] | several | - | Q7A_RS12275 | -
arbutin transport via PEP:Pyr PTS | Phosphoenolpyruvate [cytosol] + Ursin [extracellular space] <-> Pyruvate [cytosol] + Arbutin-6P [cytosol] | several | - | Q7A_RS12275 | -
D-sorbitol transport via PEP:Pyr PTS | Phosphoenolpyruvate [cytosol] + Sorbitol [extracellular space] <-> Pyruvate [cytosol] + Sorbitol 6-phosphate [cytosol] | several | - | Q7A_RS12275 | -
D-mannose transport via PEP:Pyr PTS | Phosphoenolpyruvate [cytosol] + D-Mannose [extracellular space] <-> Pyruvate [cytosol] + D-mannose-6-phosphate [cytosol] | several | - | Q7A_RS12275 | -
D-glucose transport via PEP:Pyr PTS | D-Glucose [extracellular space] + Phosphoenolpyruvate [cytosol] <-> Pyruvate [cytosol] + D-glucose-6-phosphate [cytosol] | several | - | Q7A_RS12275 | -
trehalose transport via PEP:Pyr PTS | Phosphoenolpyruvate [cytosol] + TRHL [extracellular space] <-> Pyruvate [cytosol] + Trehalose 6-phosphate [cytosol] | several | - | Q7A_RS12275 | -
Na+/glutamate symport | L-Glutamate [extracellular space] + Na+ [extracellular space] <-> L-Glutamate [cytosol] + Na+ [cytosol] | several | - | Q7A_RS10690 | -
formate transport in via proton symport | Formate [extracellular space] + H+ [extracellular space] <-> Formate [cytosol] + H+ [cytosol] | several | - | Q7A_RS04970 and Q7A_RS11810 | -
manganese transport in via proton symport | Mn2+ [extracellular space] + H+ [extracellular space] -> Mn2+ [cytosol] + H+ [cytosol] | several | 2.A.55.-.- | - | -